1009464.3 (emmamglass/PATHGENN): Lysine biosynthesis
Organism: Gardnerella vaginalis HMP9231
3 reactions and 6 genes.
The model file names no subsystems; reactions are grouped by the subsystem or pathway that their identifiers have in BiGG, VMH, KEGG or MetaCyc, so a group may be only a fragment of its pathway.
Identifiers like sgo:SGO_0459 are KEGG genes, often of other species, which seem to stand in for this genome's matching genes.

- N-Succinyl-L-2,6-diaminopimelate + H2O <-> Succinate + LL-2,6-Diaminopimelate in the cytosol. N-Succinyl-LL-2,6-diaminoheptanedioate amidohydrolase (EC 3.5.1.18), encoded by sgo:SGO_0459.
- meso-2,6-Diaminopimelate + UDP-N-acetylmuramoyl-L-alanyl-D-glutamate + ATP -> UDP-N-acetylmuramoyl-L-alanyl-D-gamma-glutamyl-meso-2-6-diaminopimelate + ADP + Phosphate + H+ in the cytosol. Udp-N-Acetylmuramoyl-L-Alanyl-D-Glutamate:(L)-Meso-2,6-Diaminoheptanedioate Gamma-Ligase (Adp-Forming) (EC 6.3.2.13), encoded by sanw:G7063_06460 or bad:BAD_1085 or smur:BWP33_05770.
- Ala-Ala + ATP + UDP-N-acetylmuramoyl-L-alanyl-D-gamma-glutamyl-meso-2-6-diaminopimelate <-> UDP-N-acetylmuramoyl-L-alanyl-D-glutamyl-6-carboxy-L-lysyl-D-alanyl- D-alanine + ADP + Phosphate + H+ in the cytosol. UDP-N-acetylmuramoyl-L-alanyl-D-glutamyl-meso-2,6-diaminopimeloyl-D-alanyl-D-alanine synthetase (EC 6.3.2.10, 6.3.2.15), encoded by gvh:HMPREF9231_1087 or slac:SKTS_14590.

Genes: sgo:SGO_0459, sanw:G7063_06460, bad:BAD_1085, smur:BWP33_05770, gvh:HMPREF9231_1087, slac:SKTS_14590